One subsystem of Model Exported from COBRA Toolbox (emilpaulitz/PCM), a genome-scale metabolic model of an organism or community that the file does not name: 6 reactions and 3 genes.

- alpha-Ketoglutarate, 2-Oxoglutarate + L-Valine ⇌ Glutamate + 3-Methyl-2-oxobutanoate in the chloroplast. L-Valine:2-oxoglutarate aminotransferase (EC 2.6.1.42), no gene assigned.
- (R)-2,3-dihydroxy-3-methylbutanoate ⇌ H2O, water + 3-Methyl-2-oxobutanoate in the chloroplast. 2,3-Dihydroxy-3-methylbutanoate hydro-lyase (EC 4.2.1.9), encoded by lcl_NC_033800.1_prot_XP_020273665.1_2530.
- (R)-2,3-dihydroxy-3-methylbutanoate ⇌ H2O, water + 3-Methyl-2-oxobutanoate in the chloroplast. (R)-2,3-Dihydroxy-3-methylbutanoate hydro-lyase (EC 4.2.1.9), encoded by lcl_NC_033800.1_prot_XP_020273665.1_2530.
- 2 Pyruvate + H+, proton → CO2, carbon dioxide + 2-Acetolactate in the chloroplast. pyruvate:pyruvate acetaldehydetransferase (decarboxylating); (EC 2.2.1.6), no gene assigned.
- NADPH + H+, proton + 2-Acetolactate ⇌ NADP+ + (R)-2,3-dihydroxy-3-methylbutanoate in the chloroplast. 2,3-Dihydroxy-3-methylbutanoate:NADP+ oxidoreductase (isomerizing) (EC 1.1.1.86), encoded by lcl_NC_033794.1_prot_XP_020272448.1_442 or lcl_NC_033798.1_prot_XP_020265027.1_3316.
- NADP+ + (R)-2,3-dihydroxy-3-methylbutanoate ⇌ NADPH + H+, proton + 2-Acetolactate in the chloroplast. (R)-2,3-dihydroxy-3-methylbutanoate:NADP+ oxidoreductase (isomerizing) (EC 1.1.1.86), encoded by lcl_NC_033794.1_prot_XP_020272448.1_442 or lcl_NC_033798.1_prot_XP_020265027.1_3316.

Subsystem: MetaCyc:L-valine biosynthesis